Cardiolipin Biosynthesis CL(i-13:0/18:2(9Z,11Z)/i-20:0/i-19:0) (SMP0055203, PW056111)

Organism: Homo sapiens
Category: Disease

Description:
Cardiolipin (CL) is an important component of the inner mitochondrial membrane where it constitutes about 20% of the total lipid composition. It is essential for the optimal function of numerous enzymes that are involved in mitochondrial energy metabolism. (Wikipedia) Cardiolipin biosynthesis occurs mainly in the mitochondria, but there also exists an alternative synthesis route for CDP-diacylglycerol that takes place in the endoplasmic reticulum. This second route may supplement this pathway. All membrane-localized enzymes are coloured dark green in the image. First, dihydroxyacetone phosphate (or glycerone phosphate) from glycolysis is used by the cytosolic enzyme glycerol-3-phosphate dehydrogenase [NAD(+)] to synthesize sn-glycerol 3-phosphate. Second, the mitochondrial outer membrane enzyme glycerol-3-phosphate acyltransferase esterifies an acyl-group to the sn-1 position of sn-glycerol 3-phosphate to form 1-acyl-sn-glycerol 3-phosphate (lysophosphatidic acid or LPA). Third, the enzyme 1-acyl-sn-glycerol-3-phosphate acyltransferase converts LPA into phosphatidic acid (PA or 1,2-diacyl-sn-glycerol 3-phosphate) by esterifying an acyl-group to the sn-2 position of the glycerol backbone. PA is then transferred to the inner mitochondrial membrane to continue cardiolipin synthesis. Fourth, magnesium-dependent phosphatidate cytidylyltransferase catalyzes the conversion of PA into CDP-diacylglycerol. Fifth, CDP-diacylglycerol--glycerol-3-phosphate 3-phosphatidyltransferase synthesizes phosphatidylglycerophosphate (PGP). Sixth, phosphatidylglycerophosphatase and protein-tyrosine phosphatase dephosphorylates PGP to form phosphatidylglycerol (PG). Last, cardiolipin synthase catalyzes the synthesis of cardiolipin by transferring a phosphatidyl group from a second CDP-diacylglycerol to PG. It requires a divalent metal cation cofactor. Newly synthesized cardiolipins undergo remodeling, a process carried out by the enzyme tafazzin. A mutated tafazzin gene disrupts this post-synthetic remodeling and causes Barth syndrome (BTHS), an X-linked human disease (PMID: 16973164). BTHS patients seem to lack acyl specificity and consequently, many potential cardiolipin species can exist (PMID: 16226238).

Proteins:
Phosphatidate cytidylyltransferase 2 (CDS2, O95674); Cardiolipin synthase (CRLS1, Q9UJA2); CDP-diacylglycerol--glycerol-3-phosphate 3-phosphatidyltransferase, mitochondrial (PGS1, Q32NB8); Glycerol-3-phosphate acyltransferase 1, mitochondrial (GPAM, Q9HCL2); Glycerol-3-phosphate dehydrogenase [NAD(+)], cytoplasmic (GPD1, P21695); Phosphatidylglycerophosphatase and protein-tyrosine phosphatase 1 (PTPMT1, Q8WUK0); 1-acyl-sn-glycerol-3-phosphate acyltransferase epsilon (AGPAT5, Q9NUQ2)

Metabolites:
(9Z,11Z)-Octadecadienoyl-CoA; CDP-DG(i-13:0/18:2(9Z,11Z)); CDP-DG(i-20:0/i-19:0); CL(i-13:0/18:2(9Z,11Z)/i-20:0/i-19:0); Coenzyme A; Cytidine monophosphate; Cytidine triphosphate; Dihydroxyacetone phosphate; Glycerol 3-phosphate; Hydrogen Ion; Isotridecanoyl-CoA; LPA(i-13:0/0:0); NAD; NADH; PA(i-13:0/18:2(9Z,11Z)); PG(i-13:0/18:2(9Z,11Z)); PGP(i-13:0/18:2(9Z,11Z)); Phosphate; Pyrophosphate; Water

Reactions and transport:
1. NADH + Dihydroxyacetone phosphate + Hydrogen Ion => NAD + Glycerol 3-phosphate; catalysed by Glycerol-3-phosphate dehydrogenase [NAD(+)], cytoplasmic (GPD1)
2. Isotridecanoyl-CoA + Glycerol 3-phosphate => Coenzyme A + LPA(i-13:0/0:0); catalysed by Glycerol-3-phosphate acyltransferase 1, mitochondrial (GPAM)
3. LPA(i-13:0/0:0) + (9Z,11Z)-Octadecadienoyl-CoA => PA(i-13:0/18:2(9Z,11Z)) + Coenzyme A; catalysed by 1-acyl-sn-glycerol-3-phosphate acyltransferase epsilon (AGPAT5)
4. PA(i-13:0/18:2(9Z,11Z)) + Cytidine triphosphate => CDP-DG(i-13:0/18:2(9Z,11Z)) + Pyrophosphate; catalysed by Phosphatidate cytidylyltransferase 2 (CDS2); EC 2.7.7.41
5. CDP-DG(i-13:0/18:2(9Z,11Z)) + Glycerol 3-phosphate => Cytidine monophosphate + PGP(i-13:0/18:2(9Z,11Z)); catalysed by CDP-diacylglycerol--glycerol-3-phosphate 3-phosphatidyltransferase, mitochondrial (PGS1); EC 2.7.8.5
6. Water + PGP(i-13:0/18:2(9Z,11Z)) => PG(i-13:0/18:2(9Z,11Z)) + Phosphate; catalysed by Phosphatidylglycerophosphatase and protein-tyrosine phosphatase 1 (PTPMT1)
7. CDP-DG(i-20:0/i-19:0) + PG(i-13:0/18:2(9Z,11Z)) => Cytidine monophosphate + CL(i-13:0/18:2(9Z,11Z)/i-20:0/i-19:0); catalysed by Cardiolipin synthase (CRLS1)

Linked pathways:
Glycolysis via Dihydroxyacetone phosphate

References:
PMID 16678169, PMID 21173190, PMID 22409430, PMID 18238778, PMID 16460752, PMID 24549054, PMID 7772607, PMID 14702039, PMID 17974005